Exchange/demand reaction in Staphylococcus aureus PPUKM 377 2009
Subsystem of AGORA2 Staphylococcus aureus PPUKM 377 2009, a genome-scale metabolic model of Staphylococcus aureus PPUKM 377 2009, version 2.01. It holds 174 reactions and 102 genes.

reaction | equation | compartment | EC | gene rule | PMID
Demand for ATP, Cytosolic | ATP + H2O -> ADP + H+ + phosphate | cytosol | - | - | -
DNA replication | -> DNA replication | cytosol | - | C768_RS0107090 and unknown gene and C768_RS0107565 and C768_RS0106975 and unknown gene and C768_RS0100075 and C768_RS0106375 and C768_RS0106385 and C768_RS0100080 and C768_RS0108105 and C768_RS0107095 and C768_RS0107445 and unknown gene and C768_RS0102160 and C768_RS0100095 and (C768_RS0101700 or C768_RS0109810) and C768_RS0105830 and unknown gene and C768_RS0108015 and C768_RS0105750 and unknown genes and C768_RS0102125 | -
Protein biosynthesis | -> Protein biosynthesis | cytosol | - | C768_RS0101695 and C768_RS0102510 and C768_RS0105660 and C768_RS0109170 and C768_RS0107790 and C768_RS0105270 and C768_RS0110510 and C768_RS0102485 and C768_RS0105770 and C768_RS0102515 and C768_RS0110435 and C768_RS0109175 and C768_RS0110485 and C768_RS0110525 and C768_RS0110440 and C768_RS0110560 and C768_RS0110550 and C768_RS0106885 and C768_RS0110495 and C768_RS0102435 and C768_RS0102475 and unknown gene and C768_RS0108230 and C768_RS0107990 and C768_RS0107920 and (C768_RS0106275 or C768_RS0107385) and C768_RS0107510 and C768_RS0110460 and C768_RS0105860 and C768_RS0105265 and C768_RS0107995 and C768_RS0102425 and C768_RS0102325 and C768_RS0102830 and C768_RS0108185 and C768_RS0107560 and unknown gene and C768_RS0110470 and C768_RS0107730 and unknown gene and C768_RS0102190 and C768_RS0110540 and C768_RS0110390 and C768_RS0105215 and C768_RS0109925 and C768_RS0110535 and C768_RS0105785 and C768_RS0110480 and C768_RS0100115 and C768_RS0105545 and C768_RS0105945 and C768_RS0110520 and C768_RS0110475 and C768_RS0107865 and (C768_RS0110490 or C768_RS0106280) and unknown gene and C768_RS0110545 and C768_RS0110505 and C768_RS0101705 and C768_RS0108010 and C768_RS0110395 and C768_RS0102480 and C768_RS0110430 and C768_RS0105700 and C768_RS0110500 and C768_RS0100070 and C768_RS0109165 and C768_RS0100145 and C768_RS0107795 and C768_RS0110515 and C768_RS0107875 and C768_RS0110465 and unknown genes and C768_RS0110530 and C768_RS0110420 and C768_RS0110555 | -
RNA transcription | -> RNA transcription | cytosol | - | C768_RS0107440 and C768_RS0105910 and unknown gene and C768_RS0110425 and C768_RS0100175 and C768_RS0102500 and C768_RS0100065 and C768_RS0102495 and C768_RS0105780 and C768_RS0106900 and C768_RS0105745 and unknown gene and C768_RS0100170 | -
Boundary reactions, cytosol, leaves the system: 5-Methylthio-D-ribose; S-Adenosyl-4-methylthio-2-oxobutanoate; Hydroquinone; Sodium; Biotin; 5-Deoxyadenosine; teichuronic acid (GlcA + GalNac, 45 repeating unit).
Boundary reactions, cytosol, both ways: 4,5-dihydroxy-2,3-pentanedione; Produced biomass; Peptidoglycan polymer (n-1 subunits); Sulfur.
Boundary reactions, extracellular space, both ways: 2-Oxobutanoate; 5-Aminosalicylic Acid (Mesalamine); Acetate; N-Acetyl-5-Aminosalicylic Acid; Acetaldehyde; N-acetyl-D-glucosamine; N-Acetylisoniazid; N-acetylneuraminate; (R)-Acetoin; Adenine; Adenosine; Adenosylcobalamin; 2-Oxoglutarate; D-alanine; L-alanine; L-alanyl-L-aspartate; L-alanyl-L-glutamine; L-alanyl-L-glutamate; L-alanylglycine; L-alanyl-L-histidine; L-alanyl-L-leucine; L-alanyl-L-threonine; L-arabinose; Arbutin; L-arginine; Arsenobetaine; L-aspartate; Biotin; benzoate; Benzamide; calcium(2+); Cob(I)alamin; Cadmium; L-cysteinylglycine; Choline; Choline sulfate; Chloride; Carbon dioxide; Co2+; L-Carnitine; crotonobetaine; Cu2+; L-cysteine; Cytidine; 2-deoxyadenosine; Deoxycytidine; Gemcitabine; 2,2-Difluorodeoxyuridine; Deoxyguanosine; Diacetyl; Deoxyinosine; 2-deoxy-D-ribose; Deoxyuridine; Ethanol; formaldehyde; Fe2+; Fe3+; Ferrichrome; Formate; D-Fructose; L-Fucose 1-phosphate; Fumarate; D-Glucose 6-phosphate; D-Galactose; galactitol; D-Glucosamine; gamma-butyrobetaine; D-glucose; L-glutamine; L-glutamate; Glycine; Glycyl-L-asparagine; Glycyl-L-aspartate; glycine betaine; Glycerol; Glycerol 3-phosphate; Gly-Cys; Glycyl-L-glutamine; Glycyl-L-glutamate; Glycylleucine; Glycyl-L-methionine; Glycylphenylalanine; Glycylproline; Glycyl-L-tyrosine; proton; Water; Hydrogen sulfide; Hg2+; L-histidine; Hypoxanthine; L-isoleucine; Inosine; Isoniazid; potassium; D-lactate; L-lactate; Lactose; L-leucine; L-lysine; L-malate; Maltose; Maltohexaose; maltotriose; D-Mannose; D-Mannose 6-phosphate; methanol; D-Methionine; L-methionine; L-methionyl-L-alanine; L-methionine-R-sulfoxide; L-Methionine Sulfoxide; magnesium; Mn2+; D-Mannitol; Menaquinone 7; Menaquinone 8; Sodium; Nicotinate; Nicotinamide; Ammonium; nickel; Nitrite; Nitrate; O2; octadecanoate (n-C18:0); octadecenoate (n-C18:1); Ornithine; Lead; Protoheme; hydrogenphosphate; Pimelate; (R)-Pantothenate; Diphosphate; L-proline; Putrescine; Ubiquinone-8; R406; R788 (Fostamatinib); D-ribose; Riboflavin; Salicin; D-glucitol; D-serine; L-serine; sulfate; Spermidine; Succinate; Sucrose; Thiamin; Thymidine.
Boundary reactions, extracellular space, both ways: trimethylamine; Trimethylamine N-oxide; Trehalose; uracil; Urea; Uridine; L-valine; Xanthine; Zinc.